One subsystem of Listeria_monocytogenes_4a_L99 (opencobra/cobratoolbox), a genome-scale metabolic model of Listeria monocytogenes: 63 reactions and 32 genes.

reaction | equation | compartment | EC | gene rule | PMID
CDP-glycerol polyglycerophosphate glycerophosphotransferase | N-Acetyl-beta-D-mannosaminyl-1,4-N-acetyl-D- glucosaminyldiphosphoundecaprenol + 45 CDPglycerol <-> 45 H+ + Prenol-45n teichoic acid + 45 CMP | cytosol | - | 565047.3.peg.1105 and (565047.3.peg.1104 or 565047.3.peg.1100) | -
D-alanine-polyphosphoribitol ligase | 45 ATP + 45 D-alanine + Prenol-45n teichoic acid -> 45 H2O + 45 AMP + 45 Diphosphate + Prenol-45n teichoic acid-alanine substituted | cytosol | - | 565047.3.peg.997 and 565047.3.peg.999 and 565047.3.peg.1000 and 565047.3.peg.998 | -
Teichoic acid D-alanine substituted export | Prenol-45n teichoic acid-alanine substituted + Peptidoglycan polymer (n-1 subunits) <-> Undecaprenyl phosphate + glycerol teichoic acid (n=45), linked, D-ala substituted | cytosol | - | 565047.3.peg.1093 and 565047.3.peg.1092 | -
UDP-N-acetylglucosamine:undecaprenylphosphate N-acetylglucosamine -1-phosphate transferase | UDP-N-acetyl-alpha-D-glucosamine(2-) + Undecaprenyl phosphate -> UMP + Undecaprenyl diphospho N-acetyl-glucosamine | cytosol | - | 565047.3.peg.2552 or 565047.3.peg.985 | -
Minor teichoic acid synthesis (n=30) | H2O + 30 UDPglucose + 30 UDP-N-acetyl-D-galactosamine(2-) <-> 30 UMP + 30 UDP + minor teichoic acid (acetylgalactosamine glucose phosphate, n=30) | cytosol | - | 565047.3.peg.1103 | -
phospho-N-acetylmuramoyl-pentapeptide-transferase (gamma-glutamate) | Undecaprenyl phosphate + UDP-N-acetylmuramoyl-L-alanyl-gamma-D-glutamyl-L-lysyl-D-alanyl-D-alanine -> UMP + Undecaprenyl-diphospho-N-acetylmuramoyl-L-alanyl-gamma-D-glutamyl-L-lysyl-D-alanyl-D-alanine | cytosol | 2.7.8.13 | 565047.3.peg.2113 | -
UDP-N-acetylglucosamine-N-acetylmuramyl-(pentapeptide)pyrophosphoryl-undecaprenol N-acetylglucosamine transferase | UDP-N-acetyl-alpha-D-glucosamine(2-) + Undecaprenyl-diphospho-N-acetylmuramoyl-L-alanyl-gamma-D-glutamyl-L-lysyl-D-alanyl-D-alanine -> H+ + UDP + Undecaprenyl-diphospho-N-acetylmuramoyl-(N-acetylglucosamine)-L-alanyl-gamma-D-glutamyl-L-lysyl-D-alanyl-D-alanine | cytosol | 2.4.1.227 | 565047.3.peg.2110 | -
glutamine synthetase (uaaGgla) | ATP + Ammonium + Undecaprenyl-diphospho-N-acetylmuramoyl-(N-acetylglucosamine)-L-alanyl-gamma-D-glutamyl-L-lysyl-D-alanyl-D-alanine -> H+ + phosphate + ADP + Undecaprenyl-diphospho-N-acetylmuramoyl-(N-acetylglucosamine)-L-alanyl-D-isoglutaminyl-L-lysyl-D-alanyl-D-alanine | cytosol | 6.3.1.2, 6.3.5.- | 565047.3.peg.1375 | -
phospho-N-acetylmuramoyl-pentapeptide-transferase (meso-2,6-diaminopimelate) | Undecaprenyl phosphate + UDP-N-acetylmuramoyl-L-alanyl-D-glutamyl-meso-2,6-diaminopimeloyl-D-alanyl-D-alanine -> UMP + Undecaprenyl-diphospho-N-acetylmuramoyl-L-alanyl-D-glutamyl-meso-2,6-diaminopimeloyl-D-alanyl-D-alanine | cytosol | 2.7.8.13 | 565047.3.peg.2113 | -
UDP-N-acetylglucosamine-N-acetylmuramyl-(pentapeptide)pyrophosphoryl-undecaprenol N-acetylglucosamine transferase | UDP-N-acetyl-alpha-D-glucosamine(2-) + Undecaprenyl-diphospho-N-acetylmuramoyl-L-alanyl-D-glutamyl-meso-2,6-diaminopimeloyl-D-alanyl-D-alanine -> H+ + UDP + Undecaprenyl-diphospho-N-acetylmuramoyl-(N-acetylglucosamine)-L-ala-D-glu-meso-2,6-diaminopimeloyl-D-ala-D-ala | cytosol | 2.4.1.227 | 565047.3.peg.2110 | -
glutamine synthetase (uaagmda) | ATP + Ammonium + Undecaprenyl-diphospho-N-acetylmuramoyl-(N-acetylglucosamine)-L-ala-D-glu-meso-2,6-diaminopimeloyl-D-ala-D-ala -> H+ + phosphate + ADP + Undecaprenyl-diphospho-N-acetylmuramoyl-(N-acetylglucosamine)-L-alanyl-D-glutaminyl-meso-2,6-diaminopimeloyl-D-alanyl-D-alanine | cytosol | 6.3.1.2 | 565047.3.peg.1375 | -
Peptidoglycan subunit synthesis | H+ + Undecaprenyl-diphospho-N-acetylmuramoyl-(N-acetylglucosamine)-L-ala-D-glu-meso-2,6-diaminopimeloyl-D-ala-D-ala + Peptidoglycan polymer (n-1 subunits) -> CO2 + Undecaprenyl diphosphate + Peptidoglycan polymer (n subunits) | cytosol | - | 565047.3.peg.1974 or 565047.3.peg.2321 | -
undecaprenyl-diphosphatase | H2O + Undecaprenyl diphosphate -> H+ + phosphate + Undecaprenyl phosphate | cytosol | - | - | -
Teichoic acid glucose substituted export | Peptidoglycan polymer (n-1 subunits) + Prenol-45n teichoic acid-glucose substituted <-> Undecaprenyl phosphate + glycerol teichoic acid (n=45), linked, glucose substituted | cytosol | - | 565047.3.peg.1093 and 565047.3.peg.1092 | -
Teichoic acid unsubstituted export | Prenol-45n teichoic acid + Peptidoglycan polymer (n-1 subunits) <-> Undecaprenyl phosphate + glycerol teichoic acid (n=45), linked, unsubstituted | cytosol | - | 565047.3.peg.1093 and 565047.3.peg.1092 | -
Polyglycerol-phosphate alpha-glucosyltransferase | 45 UDPglucose + Prenol-45n teichoic acid <-> 45 H+ + 45 UDP + Prenol-45n teichoic acid-glucose substituted | cytosol | - | - | -
Ethanolamine ammonia-lyase | Ethanolamine -> acetaldehyde + Ammonium | cytosol | 4.3.1.7 | 565047.3.peg.1173 or 565047.3.peg.1172 | -
glucosamine-1-phosphate N-acetyltransferase | Acetyl-CoA + D-Glucosamine 1-phosphate -> H+ + CoA + N-Acetyl-D-glucosamine 1-phosphate | cytosol | 2.3.1.157, 2.3.1.4 | 565047.3.peg.215 and 565047.3.peg.215 | -
glutamine synthetase (uaaAgld) | ATP + Ammonium + Undecaprenyl-diphospho-N-acetylmuramoyl-(N-acetylglucosamine)-L-alanyl-D-glutamyl-L-lysyl-D-alanyl-D-alanine -> H+ + phosphate + ADP + Undecaprenyl-diphospho-N-acetylmuramoyl-(N-acetylglucosamine)-L-alanyl-D-glutaminyl-L-lysyl-D-alanyl-D-alanine | cytosol | 6.3.1.2 | 565047.3.peg.1375 | -
Hexadecanoyl(palmitoyl)-glycerol-3-phosphate O-acyltransferase | fa6coa,Iso-C16:0 CoA Isohexadecanoyl-CoA + Glycerol 3-phosphate <-> CoA + 1-hexadecanoyl-sn-glycerol 3-phosphate | cytosol | - | 565047.3.peg.1356 and (565047.3.peg.1891 or 565047.3.peg.1892) | -
isoheptadecanoyl-UDP-glucosyltransferase (monoglucosyl) | UDPglucose + 1,2-Diisoheptadecanoyl-sn-glycerol <-> H+ + UDP + Monoglucosyl-1,2 diisoheptadecanoylglycerol | cytosol | - | - | -
isoheptadecanoyl-UDP-glucosyltransferase (diglucosyl) | UDPglucose + Monoglucosyl-1,2 diisoheptadecanoylglycerol <-> H+ + UDP + Diglucosyl-1,2 diisoheptadecanoylglycerol | cytosol | - | - | -
isoheptadecanoyl-lipoteichoic acid synthesis (n=24), linked, unsubstituted | 24 CDPglycerol + Diglucosyl-1,2 diisoheptadecanoylglycerol <-> 24 H+ + 24 CMP + Isoheptadecanoyllipoteichoic acid (n=24), linked, unsubstituted | cytosol | - | 565047.3.peg.1104 or 565047.3.peg.1100 | -
Isoheptadecanoyl-lipoteichoic acid synthesis n=24 linked glucose substituted | 24 UDPglucose + Isoheptadecanoyllipoteichoic acid (n=24), linked, unsubstituted <-> 24 H+ + 24 UDP + Isoheptadecanoyllipoteichoic acid (n=24), linked, glucose substituted | cytosol | - | - | -
Isoheptadecanoyl-lipoteichoic acid synthesis n=24 unlinked D-alanine substituted | 24 ATP + 24 D-alanine + Isoheptadecanoyllipoteichoic acid (n=24), linked, unsubstituted -> 24 H2O + 24 AMP + 24 Diphosphate + Isoheptadecanoyllipoteichoic acid (n=24), linked, D-alanine substituted | cytosol | - | 565047.3.peg.997 | -
isoheptadecanoyl-lipoteichoic acid synthesis (n=24), linked, N-acetylglucosamine substituted | 24 UDP-N-acetyl-alpha-D-glucosamine(2-) + Isoheptadecanoyllipoteichoic acid (n=24), linked, unsubstituted <-> 24 H+ + 24 UDP + Isoheptadecanoyllipoteichoic acid (n=24), linked, N-acetyl-D-glucosamine | cytosol | - | 565047.3.peg.2552 or 565047.3.peg.985 | -
phosphoglucosamine mutase | D-Glucosamine 1-phosphate <-> D-Glucosamine 6-phosphate | cytosol | 5.4.2.10 | 565047.3.peg.1954 or 565047.3.peg.2209 | -
Stearoyl-glycerol-3-phosphate O-acyltransferase | Stearoyl-CoA (n-C18:0CoA) + Glycerol 3-phosphate -> CoA + 1-octadecanoyl-sn-glycerol 3-phosphate | cytosol | - | 565047.3.peg.1356 and (565047.3.peg.1891 or 565047.3.peg.1892) | -
Stearoyl-UDP-glucosyltransferase monoglucosyl | 1,2-Diacyl-sn-glycerol (dioctadecanoyl, n-C18:0) + UDPglucose -> H+ + UDP + Monoglucosyl-1,2 distearoylglycerol | cytosol | - | - | -
Stearoyl-UDP-glucosyltransferase diglucosyl | UDPglucose + Monoglucosyl-1,2 distearoylglycerol -> H+ + UDP + Diglucosyl-1,2 distearoylglycerol | cytosol | - | - | -
stearoyl-lipoteichoic acid synthesis (n=24), linked, unsubstituted | 24 CDPglycerol + Diglucosyl-1,2 distearoylglycerol <-> 24 H+ + 24 CMP + Stearoyllipoteichoic acid (n=24), linked, unsubstituted | cytosol | - | 565047.3.peg.1104 or 565047.3.peg.1100 | -
Stearoyl-lipoteichoic acsd synthesis n=24 linked glucose substituted | 24 UDPglucose + Stearoyllipoteichoic acid (n=24), linked, unsubstituted <-> 24 H+ + 24 UDP + Stearoyllipoteichoic acid (n=24), linked, glucose substituted | cytosol | - | - | -
Stearoyl-lipoteichoic acid synthesis n=24 unlinked D-alanine substituted | 24 ATP + 24 D-alanine + Stearoyllipoteichoic acid (n=24), linked, unsubstituted -> 24 H2O + 24 AMP + 24 Diphosphate + Stearoyllipoteichoic acid (n=24), linked, D-alanine substituted | cytosol | - | 565047.3.peg.997 | -
stearoyl-lipoteichoic acid synthesis (n=24), linked, N-acetylglucosamine substituted | 24 UDP-N-acetyl-alpha-D-glucosamine(2-) + Stearoyllipoteichoic acid (n=24), linked, unsubstituted <-> 24 H+ + 24 UDP + Stearoyllipoteichoic acid (n=24), linked, N-acetyl-D-glucosamine | cytosol | - | 565047.3.peg.2552 or 565047.3.peg.985 | -
Tetradecanoyl-CoA(myristoyl)-glycerol-3-phosphate O-acyltransferase | Tetradecanoyl-CoA (n-C14:0CoA) + Glycerol 3-phosphate <-> CoA + 1-tetradecanoyl-sn-glycerol 3-phosphate | cytosol | - | 565047.3.peg.1356 and (565047.3.peg.1891 or 565047.3.peg.1892) | -
myristoyl-lipoteichoic acid synthesis (n=24), linked, unsubstituted | 24 CDPglycerol + Diglucosyl-1,2 dimyristoylglycerol <-> 24 H+ + 24 CMP + Myristoyllipoteichoic acid (n=24), linked, unsubstituted | cytosol | - | 565047.3.peg.1104 or 565047.3.peg.1100 | -
Myristoyl-lipoteichoic acid synthesis n=24 unlinked D-alanine substituted | 24 ATP + 24 D-alanine + Myristoyllipoteichoic acid (n=24), linked, unsubstituted -> 24 H2O + 24 AMP + 24 Diphosphate + Myristoyllipoteichoic acid (n=24), linked, D-alanine substituted | cytosol | - | 565047.3.peg.997 | -
myristoyl-lipoteichoic acid synthesis (n=24), linked, N-acetylglucosamine substituted | 24 UDP-N-acetyl-alpha-D-glucosamine(2-) + Myristoyllipoteichoic acid (n=24), linked, unsubstituted <-> 24 H+ + 24 UDP + Myristoyllipoteichoic acid (n=24), linked, N-acetyl-D-glucosamine | cytosol | - | 565047.3.peg.2552 or 565047.3.peg.985 | -
palmitoyl-lipoteichoic acid synthesis (n=24), linked, unsubstituted | 24 CDPglycerol + Diglucosyl-1,2 dipalmitoylglycerol <-> 24 H+ + 24 CMP + Palmitoyllipoteichoic acid (n=24), linked, unsubstituted | cytosol | - | 565047.3.peg.1104 or 565047.3.peg.1100 | -
Palmitoyl-lipoteichoic acid synthesis n=24 unlinked D-alanine substituted | 24 ATP + 24 D-alanine + Palmitoyllipoteichoic acid (n=24), linked, unsubstituted -> 24 H2O + 24 AMP + 24 Diphosphate + Palmitoyllipoteichoic acid (n=24), linked, D-alanine substituted | cytosol | - | 565047.3.peg.997 | -
palmitoyl-lipoteichoic acid synthesis (n=24), linked, N-acetylglucosamine substituted | 24 UDP-N-acetyl-alpha-D-glucosamine(2-) + Palmitoyllipoteichoic acid (n=24), linked, unsubstituted <-> 24 H+ + 24 UDP + Palmitoyllipoteichoic acid (n=24), linked, N-acetyl-D-glucosamine | cytosol | - | 565047.3.peg.2552 or 565047.3.peg.985 | -
anteisopentadecanoyl-lipoteichoic acid synthesis (n=24), linked, unsubstituted | 24 CDPglycerol + Diglucosyl-1,2 dianteisopentadecanoylglycerol <-> 24 H+ + 24 CMP + Anteisopentadecanoyllipoteichoic acid (n=24), linked, unsubstituted | cytosol | - | 565047.3.peg.1104 or 565047.3.peg.1100 | -
Anteisopentadecanoyl-lipoteichoic acid synthesis n=24 unlinked D-alanine substituted | 24 ATP + 24 D-alanine + Anteisopentadecanoyllipoteichoic acid (n=24), linked, unsubstituted -> 24 H2O + 24 AMP + 24 Diphosphate + Anteisopentadecanoyllipoteichoic acid (n=24), linked, D-alanine substituted | cytosol | - | 565047.3.peg.997 | -
anteisopentadecanoyl-lipoteichoic acid synthesis (n=24), linked, N-acetylglucosamine substituted | 24 UDP-N-acetyl-alpha-D-glucosamine(2-) + Anteisopentadecanoyllipoteichoic acid (n=24), linked, unsubstituted <-> 24 H+ + 24 UDP + Anteisopentadecanoyllipoteichoic acid (n=24), linked, N-acetyl-D-glucosamine | cytosol | - | 565047.3.peg.2552 or 565047.3.peg.985 | -
anteisoheptadecanoyl-lipoteichoic acid synthesis (n=24), linked, unsubstituted | Diglucosyl-1,2 dianteisoheptadecanoylglycerol + 24 CDPglycerol <-> 24 H+ + 24 CMP + Anteisoheptadecanoyllipoteichoic acid (n=24), linked, unsubstituted | cytosol | - | 565047.3.peg.1104 or 565047.3.peg.1100 | -
Anteisoheptadecanoyl-lipoteichoic acid synthesis n=24 linked glucose substituted | 24 UDPglucose + Anteisoheptadecanoyllipoteichoic acid (n=24), linked, unsubstituted <-> 24 H+ + 24 UDP + Anteisoheptadecanoyllipoteichoic acid (n=24), linked, glucose substituted | cytosol | - | - | -
Anteisoheptadecanoyl-lipoteichoic acid synthesis n=24 unlinked D-alanine substituted | 24 ATP + 24 D-alanine + Anteisoheptadecanoyllipoteichoic acid (n=24), linked, unsubstituted -> 24 H2O + 24 AMP + 24 Diphosphate + Anteisoheptadecanoyllipoteichoic acid (n=24), linked, D-alanine substituted | cytosol | - | 565047.3.peg.997 | -
anteisoheptadecanoyl-lipoteichoic acid synthesis (n=24), linked, N-acetylglucosamine substituted | 24 UDP-N-acetyl-alpha-D-glucosamine(2-) + Anteisoheptadecanoyllipoteichoic acid (n=24), linked, unsubstituted <-> 24 H+ + 24 UDP + Anteisoheptadecanoyllipoteichoic acid (n=24), linked, N-acetyl-D-glucosamine | cytosol | - | 565047.3.peg.2552 or 565047.3.peg.985 | -
isotetradecanoyl-lipoteichoic acid synthesis (n=24), linked, unsubstituted | 24 CDPglycerol + Diglucosyl-1,2 diisotetradecanoylglycerol <-> 24 H+ + 24 CMP + Isotetradecanoyllipoteichoic acid (n=24), linked, unsubstituted | cytosol | - | 565047.3.peg.1104 or 565047.3.peg.1100 | -
Isotetradecanoyl-lipoteichoic acid synthesis n=24 unlinked D-alanine substituted | 24 ATP + 24 D-alanine + Isotetradecanoyllipoteichoic acid (n=24), linked, unsubstituted -> 24 H2O + 24 AMP + 24 Diphosphate + Isotetradecanoyllipoteichoic acid (n=24), linked, D-alanine substituted | cytosol | - | 565047.3.peg.997 | -
isotetradecanoyl-lipoteichoic acid synthesis (n=24), linked, N-acetylglucosamine substituted | 24 UDP-N-acetyl-alpha-D-glucosamine(2-) + Isotetradecanoyllipoteichoic acid (n=24), linked, unsubstituted <-> 24 H+ + 24 UDP + Isotetradecanoyllipoteichoic acid (n=24), linked, N-acetyl-D-glucosamine | cytosol | - | 565047.3.peg.2552 or 565047.3.peg.985 | -
isopentadecanoyl-lipoteichoic acid synthesis (n=24), linked, unsubstituted | 24 CDPglycerol + Diglucosyl-1,2 diisopentadecanoylglycerol <-> 24 H+ + 24 CMP + Isopentadecanoyllipoteichoic acid (n=24), linked, unsubstituted | cytosol | - | 565047.3.peg.1104 or 565047.3.peg.1100 | -
Isopentadecanoyl-lipoteichoic acid synthesis n=24 unlinked D-alanine substituted | 24 ATP + 24 D-alanine + Isopentadecanoyllipoteichoic acid (n=24), linked, unsubstituted -> 24 H2O + 24 AMP + 24 Diphosphate + Isopentadecanoyllipoteichoic acid (n=24), linked, D-alanine substituted | cytosol | - | 565047.3.peg.997 | -
isopentadecanoyl-lipoteichoic acid synthesis (n=24), linked, N-acetylglucosamine substituted | 24 UDP-N-acetyl-alpha-D-glucosamine(2-) + Isopentadecanoyllipoteichoic acid (n=24), linked, unsubstituted <-> 24 H+ + 24 UDP + Isopentadecanoyllipoteichoic acid (n=24), linked, N-acetyl-D-glucosamine | cytosol | - | 565047.3.peg.2552 or 565047.3.peg.985 | -
isohexadecanoyl-lipoteichoic acid synthesis (n=24), linked, unsubstituted | 24 CDPglycerol + Diglucosyl-1,2 diisohexadecanoylglycerol <-> 24 H+ + 24 CMP + Isohexadecanoyllipoteichoic acid (n=24), linked, unsubstituted | cytosol | - | 565047.3.peg.1104 or 565047.3.peg.1100 | -
Isohexadecanoyl-lipoteichoic acid synthesis n=24 unlinked D-alanine substituted | 24 ATP + 24 D-alanine + Isohexadecanoyllipoteichoic acid (n=24), linked, unsubstituted -> 24 H2O + 24 AMP + 24 Diphosphate + Isohexadecanoyllipoteichoic acid (n=24), linked, D-alanine substituted | cytosol | - | 565047.3.peg.997 | -
isohexadecanoyl-lipoteichoic acid synthesis (n=24), linked, N-acetylglucosamine substituted | 24 UDP-N-acetyl-alpha-D-glucosamine(2-) + Isohexadecanoyllipoteichoic acid (n=24), linked, unsubstituted <-> 24 H+ + 24 UDP + Isohexadecanoyllipoteichoic acid (n=24), linked, N-acetyl-D-glucosamine | cytosol | - | 565047.3.peg.2552 or 565047.3.peg.985 | -
UDP-N-acetylenolpyruvoylglucosamine reductase | H+ + NADPH + UDP-N-acetyl-3-O-(1-carboxyvinyl)-D-glucosamine -> NADP+ + UDP-N-acetylmuramate | cytosol | 1.3.1.98 | 565047.3.peg.1499 or 565047.3.peg.729 | -
UDP-N-acetylmuramoyl-L-alanine synthetase | ATP + L-alanine + UDP-N-acetylmuramate -> H+ + phosphate + ADP + UDP-N-acetylmuramoyl-L-alanine | cytosol | 6.3.2.8 | 565047.3.peg.1688 | -
UDP-N-acetylmuramoyl-L-alanyl-D-glutamate synthetase | ATP + D-Glutamate + UDP-N-acetylmuramoyl-L-alanine -> H+ + phosphate + ADP + UDP-N-acetylmuramoyl-L-alanyl-D-glutamate | cytosol | 6.3.2.9 | 565047.3.peg.2111 | -
UDP-N-acetylmuramoyl-L-alanyl-D-glutamyl-meso-2,6-diaminopimelate synthetase | ATP + meso-2,6-Diaminoheptanedioate + UDP-N-acetylmuramoyl-L-alanyl-D-glutamate -> H+ + phosphate + ADP + UDP-N-acetylmuramoyl-L-alanyl-D-gamma-glutamyl-meso-2,6-diaminopimelate | cytosol | 6.3.2.13 | 565047.3.peg.2114 | -
UDP-N-acetylmuramoyl-L-alanyl-D-glutamyl-meso-2,6-diaminopimeloyl-D-alanyl-D-alanine synthetase | ATP + D-Alanyl-D-alanine + UDP-N-acetylmuramoyl-L-alanyl-D-gamma-glutamyl-meso-2,6-diaminopimelate -> H+ + phosphate + ADP + UDP-N-acetylmuramoyl-L-alanyl-D-glutamyl-meso-2,6-diaminopimeloyl-D-alanyl-D-alanine | cytosol | 6.3.2.10 | 565047.3.peg.877 | -
URFGTT | S-Adenosyl-L-methionine + 2-Octaprenyl-6-methoxy-1,4-benzoquinone -> H+ + S-Adenosyl-L-homocysteine + 2-Octaprenyl-3-methyl-6-methoxy-1,4-benzoquinone | cytosol | 2.1.1.163, 2.1.1.201 | 565047.3.peg.1385 | -

Subsystem: Cell wall biosynthesis